Biosynthesis of secondary metabolites - Xenorhabdus bovienii SS-2004 (part 2 of 3)
KEGG pathway xbo01110
Organism: Xenorhabdus bovienii SS-2004 (Prokaryotes > Bacteria > Enterobacteria > Xenorhabdus)
Projected from a reference pathway through KEGG orthologs, so not all of it need apply to this organism.

[Menaquinone biosynthesis, chorismate (+ polyprenyl-PP) => menaquinol (module M00116, partly present)]
(3) 2-Succinyl-5-enolpyruvyl-6-hydroxy-3-cyclohexene-1-carboxylate <=> (1R,6R)-6-Hydroxy-2-succinylcyclohexa-2,4-diene-1-carboxylate. 2-Succinyl-5-enolpyruvyl-6-hydroxy-3-cyclohexene-1-carboxylate <=> (1R,6R)-6-Hydroxy-2-succinylcyclohexa-2,4-diene-1-carboxylate + Pyruvate (R08166, EC 4.2.99.20). Catalysed by 2-succinyl-6-hydroxy-2,4-cyclohexadiene-1-carboxylate synthase: yfbB (XBJ1_0739).
(4) (1R,6R)-6-Hydroxy-2-succinylcyclohexa-2,4-diene-1-carboxylate <=> 2-Succinylbenzoate. 2-Succinylbenzoate + H2O <=> (1R,6R)-6-Hydroxy-2-succinylcyclohexa-2,4-diene-1-carboxylate (R04031, EC 4.2.1.113). Catalysed by o-succinylbenzoate synthase: menC (XBJ1_0737).
(5) 2-Succinylbenzoate <=> 2-Succinylbenzoyl-CoA. ATP + 2-Succinylbenzoate + CoA <=> AMP + Diphosphate + 2-Succinylbenzoyl-CoA (R04030, EC 6.2.1.26). Catalysed by o-succinylbenzoate---CoA ligase: menE (XBJ1_0736).
(6) 2-Succinylbenzoyl-CoA <=> 1,4-Dihydroxy-2-naphthoyl-CoA. 2-Succinylbenzoyl-CoA <=> 1,4-Dihydroxy-2-naphthoyl-CoA + H2O (R07263, EC 4.1.3.36). Catalysed by naphthoate synthase: menB (XBJ1_0738).
(7) 1,4-Dihydroxy-2-naphthoyl-CoA <=> 1,4-Dihydroxy-2-naphthoate. 1,4-Dihydroxy-2-naphthoyl-CoA + H2O <=> 1,4-Dihydroxy-2-naphthoate + CoA (R07262, EC 3.1.2.28). Catalysed by 1,4-dihydroxy-2-naphthoyl-CoA hydrolase: XBJ1_2507.
(8) 1,4-Dihydroxy-2-naphthoate + all-trans-Polyprenyl diphosphate <=> Demethylmenaquinol. all-trans-Polyprenyl diphosphate + 1,4-Dihydroxy-2-naphthoate <=> Demethylmenaquinol + Diphosphate + CO2 (R10757, EC 2.5.1.74). Catalysed by 1,4-dihydroxy-2-naphthoate polyprenyltransferase: menA (XBJ1_4286).
(9) Demethylmenaquinol <=> Menaquinol. Demethylmenaquinol + S-Adenosyl-L-methionine <=> Menaquinol + S-Adenosyl-L-homocysteine (R09736, EC 2.1.1.163). Catalysed by demethylmenaquinone methyltransferase / 2-methoxy-6-polyprenyl-1,4-benzoquinol methylase: ubiE.

[C5 isoprenoid biosynthesis, non-mevalonate pathway (module M00096, partly present)]
(1) D-Glyceraldehyde 3-phosphate + Pyruvate <=> 1-Deoxy-D-xylulose 5-phosphate. Pyruvate + D-Glyceraldehyde 3-phosphate <=> 1-Deoxy-D-xylulose 5-phosphate + CO2 (R05636, EC 2.2.1.7). Catalysed by 1-deoxy-D-xylulose-5-phosphate synthase: dxs (XBJ1_1659).
(2) 1-Deoxy-D-xylulose 5-phosphate <=> 2-C-Methyl-D-erythritol 4-phosphate. 2-C-Methyl-D-erythritol 4-phosphate + NADP+ <=> 1-Deoxy-D-xylulose 5-phosphate + NADPH + H+ (R05688, EC 1.1.1.267). Catalysed by 1-deoxy-D-xylulose-5-phosphate reductoisomerase: dxr (XBJ1_0593).
(3) 2-C-Methyl-D-erythritol 4-phosphate <=> 4-(Cytidine 5'-diphospho)-2-C-methyl-D-erythritol. 2-C-Methyl-D-erythritol 4-phosphate + CTP <=> 4-(Cytidine 5'-diphospho)-2-C-methyl-D-erythritol + Diphosphate (R05633, EC 2.7.7.60). Catalysed by 2-C-methyl-D-erythritol 4-phosphate cytidylyltransferase: ispD (XBJ1_3603).
(4) 4-(Cytidine 5'-diphospho)-2-C-methyl-D-erythritol <=> 2-Phospho-4-(cytidine 5'-diphospho)-2-C-methyl-D-erythritol. 4-(Cytidine 5'-diphospho)-2-C-methyl-D-erythritol + ATP <=> 2-Phospho-4-(cytidine 5'-diphospho)-2-C-methyl-D-erythritol + ADP (R05634, EC 2.7.1.148). Catalysed by 4-diphosphocytidyl-2-C-methyl-D-erythritol kinase: ispE (XBJ1_2199).
(5) 2-Phospho-4-(cytidine 5'-diphospho)-2-C-methyl-D-erythritol <=> 2-C-Methyl-D-erythritol 2,4-cyclodiphosphate. 2-Phospho-4-(cytidine 5'-diphospho)-2-C-methyl-D-erythritol <=> 2-C-Methyl-D-erythritol 2,4-cyclodiphosphate + CMP (R05637, EC 4.6.1.12). Catalysed by 2-C-methyl-D-erythritol 2,4-cyclodiphosphate synthase: ispF (XBJ1_3602).
(6) 2-C-Methyl-D-erythritol 2,4-cyclodiphosphate <=> 1-Hydroxy-2-methyl-2-butenyl 4-diphosphate. 2-C-Methyl-D-erythritol 2,4-cyclodiphosphate + 2 Reduced ferredoxin <=> 1-Hydroxy-2-methyl-2-butenyl 4-diphosphate + H2O + 2 Oxidized ferredoxin (R08689, EC 1.17.7.1). Catalysed by (E)-4-hydroxy-3-methylbut-2-enyl-diphosphate synthase: ispG (XBJ1_3007). Alternatively: 1-Hydroxy-2-methyl-2-butenyl 4-diphosphate + H2O + Oxidized flavodoxin <=> 2-C-Methyl-D-erythritol 2,4-cyclodiphosphate + Reduced flavodoxin (R10859, EC 1.17.7.3). Catalysed by (E)-4-hydroxy-3-methylbut-2-enyl-diphosphate synthase: ispG.
(7) 1-Hydroxy-2-methyl-2-butenyl 4-diphosphate <=> Isopentenyl diphosphate. 1-Hydroxy-2-methyl-2-butenyl 4-diphosphate + 2 Reduced ferredoxin + 2 H+ <=> Isopentenyl diphosphate + 2 Oxidized ferredoxin + H2O (R05884, EC 1.17.7.4). Catalysed by 4-hydroxy-3-methylbut-2-en-1-yl diphosphate reductase: ispH (XBJ1_1723).
(8) Isopentenyl diphosphate <=> Dimethylallyl diphosphate. Reaction R01123. No gene is listed for this step.

[Lysine biosynthesis, DAP aminotransferase pathway, aspartate => lysine (module M00527, partly present)]
(1) L-Aspartate <=> 4-Phospho-L-aspartate. Reaction R00480 (lysC, thrA, metL), as in step 1 of module M00018.
(2) 4-Phospho-L-aspartate <=> L-Aspartate 4-semialdehyde. Reaction R02291 (asd), as in step 2 of module M00018.
(3) L-Aspartate 4-semialdehyde <=> (2S,4S)-4-Hydroxy-2,3,4,5-tetrahydrodipicolinate. L-Aspartate 4-semialdehyde + Pyruvate <=> (2S,4S)-4-Hydroxy-2,3,4,5-tetrahydrodipicolinate + H2O (R10147, EC 4.3.3.7). Catalysed by 4-hydroxy-tetrahydrodipicolinate synthase: dapA (XBJ1_2630).
(4) (2S,4S)-4-Hydroxy-2,3,4,5-tetrahydrodipicolinate <=> 2,3,4,5-Tetrahydrodipicolinate. 2,3,4,5-Tetrahydrodipicolinate + NAD+ + H2O <=> (2S,4S)-4-Hydroxy-2,3,4,5-tetrahydrodipicolinate + NADH + H+ (R04198, EC 1.17.1.8). Catalysed by 4-hydroxy-tetrahydrodipicolinate reductase: dapB (XBJ1_1722). Alternatively: 2,3,4,5-Tetrahydrodipicolinate + NADP+ + H2O <=> (2S,4S)-4-Hydroxy-2,3,4,5-tetrahydrodipicolinate + NADPH + H+ (R04199, EC 1.17.1.8). Catalysed by 4-hydroxy-tetrahydrodipicolinate reductase: dapB.
(5) 2,3,4,5-Tetrahydrodipicolinate <=> LL-2,6-Diaminoheptanedioate. Reaction R07613. No gene is listed for this step.
(6) LL-2,6-Diaminoheptanedioate <=> meso-2,6-Diaminoheptanedioate (R02735, EC 5.1.1.7). Catalysed by diaminopimelate epimerase: dapF (XBJ1_4155).
(7) meso-2,6-Diaminoheptanedioate <=> L-Lysine. meso-2,6-Diaminoheptanedioate <=> L-Lysine + CO2 (R00451, EC 4.1.1.20). Catalysed by diaminopimelate decarboxylase: lysA (XBJ1_3331).

[Ornithine-ammonia cycle (module M00978, partly present)]
(1) Ammonia <=> L-Glutamine. ATP + L-Glutamate + Ammonia <=> ADP + Orthophosphate + L-Glutamine (R00253, EC 6.3.1.2). Catalysed by glutamine synthetase: glnA (XBJ1_0211).
(2) L-Glutamine <=> Carbamoyl phosphate. 2 ATP + L-Glutamine + HCO3- + H2O <=> 2 ADP + Orthophosphate + L-Glutamate + Carbamoyl phosphate (R00575, EC 6.3.5.5). Catalysed by carbamoyl-phosphate synthase large subunit: carB (XBJ1_1720); carbamoyl-phosphate synthase small subunit: carA (XBJ1_1721).
(3) Carbamoyl phosphate <=> L-Citrulline. Carbamoyl phosphate + L-Ornithine <=> Orthophosphate + L-Citrulline (R01398, EC 2.1.3.3). Catalysed by ornithine carbamoyltransferase: argI (XBJ1_0427).
(4) L-Citrulline <=> N-(L-Arginino)succinate. ATP + L-Citrulline + L-Aspartate <=> AMP + Diphosphate + N-(L-Arginino)succinate (R01954, EC 6.3.4.5). Catalysed by argininosuccinate synthase: XBJ1_4269.
(5) N-(L-Arginino)succinate <=> L-Arginine. N-(L-Arginino)succinate <=> Fumarate + L-Arginine (R01086, EC 4.3.2.1). Catalysed by argininosuccinate lyase: argH (XBJ1_4268).
(6) L-Arginine <=> CO2 + Ammonia. Reaction R13308. No gene is listed for this step.

[C10-C20 isoprenoid biosynthesis, bacteria (module M00364, partly present)]
(1) Dimethylallyl diphosphate + Isopentenyl diphosphate <=> Geranyl diphosphate. Dimethylallyl diphosphate + Isopentenyl diphosphate <=> Diphosphate + Geranyl diphosphate (R01658, EC 2.5.1.1). Catalysed by farnesyl diphosphate synthase: ispA (XBJ1_1658).
(2) Geranyl diphosphate + Isopentenyl diphosphate <=> trans,trans-Farnesyl diphosphate. Geranyl diphosphate + Isopentenyl diphosphate <=> Diphosphate + trans,trans-Farnesyl diphosphate (R02003, EC 2.5.1.10). Catalysed by farnesyl diphosphate synthase: ispA.
(3) trans,trans-Farnesyl diphosphate + Isopentenyl diphosphate <=> Geranylgeranyl diphosphate. Reaction R02061. No gene is listed for this step.

[dTDP-L-Rha biosynthesis, Glc-1P => dTDP-L-Rha (module M00793, partly present)]
(1) D-Glucose 1-phosphate <=> dTDP-glucose. dTTP + D-Glucose 1-phosphate <=> Diphosphate + dTDP-glucose (R02328, EC 2.7.7.24). Catalysed by glucose-1-phosphate thymidylyltransferase: rffH (XBJ1_4173).
(2) dTDP-glucose <=> dTDP-4-oxo-6-deoxy-D-glucose. dTDP-glucose <=> dTDP-4-oxo-6-deoxy-D-glucose + H2O (R06513, EC 4.2.1.46). Catalysed by dTDP-glucose 4,6-dehydratase: rffG (XBJ1_4174).
(3) dTDP-4-oxo-6-deoxy-D-glucose <=> dTDP-4-dehydro-beta-L-rhamnose. Reaction R06514. No gene is listed for this step.
(4) dTDP-4-dehydro-beta-L-rhamnose <=> dTDP-L-rhamnose. Reaction R02777. No gene is listed for this step.

[Further reactions]
* 3-Oxo-OPC8-CoA <=> OPC6-CoA. OPC6-CoA + Acetyl-CoA <=> CoA + 3-Oxo-OPC8-CoA (R07891, EC 2.3.1.16). Catalysed by acetyl-CoA acyltransferase: fadA (XBJ1_0516), fadI (XBJ1_2993).
* 3-Oxo-OPC6-CoA <=> OPC4-CoA. OPC4-CoA + Acetyl-CoA <=> CoA + 3-Oxo-OPC6-CoA (R07895, EC 2.3.1.16). Catalysed by acetyl-CoA acyltransferase: fadA, fadI.
* 3-Oxo-OPC4-CoA <=> (+)-7-Isojasmonic acid CoA. (+)-7-Isojasmonic acid CoA + Acetyl-CoA <=> CoA + 3-Oxo-OPC4-CoA (R07899, EC 2.3.1.16). Catalysed by acetyl-CoA acyltransferase: fadA, fadI.
* Acetyl-CoA <=> Acetoacetyl-CoA. 2 Acetyl-CoA <=> CoA + Acetoacetyl-CoA (R00238, EC 2.3.1.16). Catalysed by acetyl-CoA acyltransferase: fadA, fadI.
* trans-Anhydromevalonate 5-phosphate <=> Isopentenyl phosphate. trans-Anhydromevalonate 5-phosphate <=> Isopentenyl phosphate + CO2 (R12895, EC 4.1.1.126). Catalysed by flavin prenyltransferase: ubiX.
* 2-Phosphoglycolate <=> Glycolate. 2-Phosphoglycolate + H2O <=> Glycolate + Orthophosphate (R01334, EC 3.1.3.18). Catalysed by phosphoglycolate phosphatase: gph (XBJ1_0053).
* Glycine <=> L-Serine. 5,10-Methylenetetrahydrofolate + Glycine + H2O <=> Tetrahydrofolate + L-Serine (R00945, EC 2.1.2.1). Catalysed by glycine hydroxymethyltransferase: glyA (XBJ1_3033).
* Hydroxypyruvate <=> D-Glycerate. D-Glycerate + NAD+ <=> Hydroxypyruvate + NADH + H+ (R01388, EC 1.1.1.81). Catalysed by glyoxylate/hydroxypyruvate reductase: ghrA (XBJ1_2213).
* Hydroxypyruvate <=> D-Glycerate. D-Glycerate + NADP+ <=> Hydroxypyruvate + NADPH + H+ (R01392, EC 1.1.1.79, 1.1.1.81). Catalysed by glyoxylate/hydroxypyruvate reductase: ghrA.
* Glycine <=> Ammonia. Glycine + Tetrahydrofolate + NAD+ <=> 5,10-Methylenetetrahydrofolate + Ammonia + CO2 + NADH + H+ (R01221, EC 1.4.1.27). Catalysed by glycine cleavage system P protein (glycine dehydrogenase): gcvP (XBJ1_3434); dihydrolipoyl dehydrogenase: lpd (XBJ1_3453); glycine cleavage system T protein (aminomethyltransferase): gcvT (XBJ1_3436); glycine cleavage system H protein: gcvH (XBJ1_3435).
* 3,4-Dihydroxy-L-phenylalanine <=> 4,5-seco-Dopa. 3,4-Dihydroxy-L-phenylalanine + Oxygen <=> 4,5-seco-Dopa (R08836, EC 1.13.11.-). Catalysed by 4,5-DOPA dioxygenase extradiol: ygiD (XBJ1_1817).
* D-Fructose 6-phosphate <=> D-Mannose 6-phosphate. D-Mannose 6-phosphate <=> D-Fructose 6-phosphate (R00772, EC 5.3.1.8). Catalysed by mannose-6-phosphate isomerase: manA (XBJ1_2315).
* Anthraniloyl-CoA <=> 2-Methylquinolin-4-ol. Anthraniloyl-CoA + 2 Malonyl-CoA <=> 2-Methylquinolin-4-ol + 3 CO2 + 3 CoA (R12049, EC 2.3.1.-). Catalysed by acyl carrier protein: acpP (XBJ1_2857).
* Indoleglycerol phosphate <=> Indole. Indoleglycerol phosphate <=> Indole + D-Glyceraldehyde 3-phosphate (R02340, EC 4.2.1.20). Catalysed by tryptophan synthase alpha chain: trpA; tryptophan synthase beta chain: trpB.
* L-Methionine <=> S-Adenosyl-L-methionine. Orthophosphate + Diphosphate + S-Adenosyl-L-methionine <=> ATP + L-Methionine + H2O (R00177, EC 2.5.1.6). Catalysed by S-adenosylmethionine synthetase: metK (XBJ1_3643).
* Prephenate <=> L-Arogenate. Oxaloacetate + L-Arogenate <=> L-Aspartate + Prephenate (R01731, EC 2.6.1.57). Catalysed by aromatic-amino-acid transaminase: tyrB.
* L-Arogenate <=> L-Phenylalanine. L-Arogenate <=> L-Phenylalanine + H2O + CO2 (R00691, EC 4.2.1.51). Catalysed by chorismate mutase / prephenate dehydratase: pheA.
* Cadaverine => N-Hydroxycadaverine. Cadaverine + FADH2 + Oxygen <=> N-Hydroxycadaverine + FAD + H2O (R13598, EC 1.14.13.-). Catalysed by putrescine/cadaverine/1,3-diaminopropane N-hydroxylase: XBJ1_3239.
* L-Glutamate + L-Cysteine => gamma-L-Glutamyl-L-cysteine. ATP + L-Glutamate + L-Cysteine <=> ADP + Orthophosphate + gamma-L-Glutamyl-L-cysteine (R00894, EC 6.3.2.2). Catalysed by glutamate---cysteine ligase: gshA (XBJ1_3282).
* trans,trans-Farnesyl diphosphate <=> di-trans,poly-cis-Undecaprenyl diphosphate. trans,trans-Farnesyl diphosphate + 8 Isopentenyl diphosphate <=> di-trans,poly-cis-Undecaprenyl diphosphate + 8 Diphosphate (R06447, EC 2.5.1.31). Catalysed by undecaprenyl diphosphate synthase: ispU (XBJ1_0594).
* trans,trans-Farnesyl diphosphate <=> all-trans-Octaprenyl diphosphate. trans,trans-Farnesyl diphosphate + 5 Isopentenyl diphosphate <=> all-trans-Octaprenyl diphosphate + 5 Diphosphate (R09248, EC 2.5.1.90). Catalysed by octaprenyl-diphosphate synthase: ispB (XBJ1_0353).
* Acyl-carrier protein + Malonyl-CoA <=> Malonyl-[acyl-carrier protein]. Malonyl-CoA + Acyl-carrier protein <=> CoA + Malonyl-[acyl-carrier protein] (R01626, EC 2.3.1.39). Catalysed by [acyl-carrier-protein] S-malonyltransferase: XBJ1_2696, fabD (XBJ1_2860).
* Acetyl-CoA <=> Malonyl-CoA. ATP + Acetyl-CoA + HCO3- <=> ADP + Orthophosphate + Malonyl-CoA (R00742, EC 6.4.1.2). Catalysed by acetyl-CoA carboxylase, biotin carboxylase subunit: accC (XBJ1_3797); acetyl-CoA carboxylase carboxyl transferase subunit alpha: accA (XBJ1_0605); acetyl-CoA carboxylase carboxyl transferase subunit beta: accD (XBJ1_2963); acetyl-CoA carboxylase biotin carboxyl carrier protein: accB (XBJ1_3798); acetyl-CoA/propionyl-CoA/long-chain acyl-CoA carboxylase, biotin carboxylase, biotin carboxyl carrier protein: accA (XBJ1_0532).
* Acetaldehyde <=> Acetate. Acetaldehyde + NAD+ + H2O <=> Acetate + NADH + H+ (R00710, EC 1.2.1.3). Catalysed by aldehyde dehydrogenase (NAD+): aldB (XBJ1_3649).
* Acetate <=> Acetyl-CoA. ATP + Acetate + CoA <=> AMP + Diphosphate + Acetyl-CoA (R00235, EC 6.2.1.1). Catalysed by acetyl-CoA synthetase: acs (XBJ1_0050).
* Propanoyl-CoA + Acetyl-CoA <=> 2-Methylacetoacetyl-CoA. Propanoyl-CoA + Acetyl-CoA <=> CoA + 2-Methylacetoacetyl-CoA (R00927, EC 2.3.1.16). Catalysed by acetyl-CoA acyltransferase: fadA, fadI.
* Malonyl-CoA <=> Dodecanoyl-[acyl-carrier protein]. Malonyl-CoA + Acetyl-CoA <=> Dodecanoyl-[acyl-carrier protein] (R11671). Catalysed by 3-oxoacyl-[acyl-carrier protein] reductase: XBJ1_1403, fabG (XBJ1_2859), XBJ1_2950; enoyl-[acyl-carrier protein] reductase I: fabI (XBJ1_2481); [acyl-carrier-protein] S-malonyltransferase: XBJ1_2696, fabD.
* L-Aspartate <=> Oxaloacetate. L-Aspartate + 2-Oxoglutarate <=> Oxaloacetate + L-Glutamate (R00355, EC 2.6.1.1). Catalysed by aspartate aminotransferase: aspC.
* Oxaloacetate <=> Phosphoenolpyruvate. ATP + Oxaloacetate <=> ADP + Phosphoenolpyruvate + CO2 (R00341, EC 4.1.1.49). Catalysed by phosphoenolpyruvate carboxykinase (ATP): pck (XBJ1_0071).
* Pyruvate <=> Phosphoenolpyruvate. ATP + Pyruvate + H2O <=> AMP + Phosphoenolpyruvate + Orthophosphate (R00199, EC 2.7.9.2). Catalysed by pyruvate, water dikinase: pps (XBJ1_2510).
* Pyruvate <=> Phosphoenolpyruvate. ATP + Pyruvate <=> ADP + Phosphoenolpyruvate (R00200, EC 2.7.1.40). Catalysed by pyruvate kinase: pykA (XBJ1_2231), pykF (XBJ1_2503).
* Pyruvate <=> Acetyl-CoA. Pyruvate + CoA + NAD+ <=> Acetyl-CoA + CO2 + NADH + H+ (R00209, EC 1.2.1.104). Catalysed by pyruvate dehydrogenase E1 component: aceE (XBJ1_3455); dihydrolipoyl dehydrogenase: lpd; pyruvate dehydrogenase E2 component (dihydrolipoyllysine-residue acetyltransferase): aceF (XBJ1_3454).
* 4-Coumarate <=> 4-Hydroxystyrene. 4-Coumarate <=> 4-Hydroxystyrene + CO2 (R02952, EC 4.1.1.102). Catalysed by flavin prenyltransferase: ubiX.
* L-Tyrosine <=> 3-(4-Hydroxyphenyl)pyruvate. L-Tyrosine + 2-Oxoglutarate <=> 3-(4-Hydroxyphenyl)pyruvate + L-Glutamate (R00734, EC 2.6.1.1, 2.6.1.57, 2.6.1.9). Catalysed by aspartate aminotransferase: aspC; histidinol-phosphate aminotransferase: hisC; aromatic-amino-acid transaminase: tyrB.
* Dimethylallyl diphosphate <=> tRNA containing 6-isopentenyladenosine. Dimethylallyl diphosphate + tRNA adenine <=> Diphosphate + tRNA containing 6-isopentenyladenosine (R01122, EC 2.5.1.75). Catalysed by tRNA dimethylallyltransferase: miaA (XBJ1_0320).
* Dimethylallyl diphosphate <=> 1-Hydroxy-2-methyl-2-butenyl 4-diphosphate. Dimethylallyl diphosphate + 2 Oxidized ferredoxin + H2O <=> 1-Hydroxy-2-methyl-2-butenyl 4-diphosphate + 2 Reduced ferredoxin + 2 H+ (R08210, EC 1.17.7.4). Catalysed by 4-hydroxy-3-methylbut-2-en-1-yl diphosphate reductase: ispH.
* Menaquinone <=> Menaquinol. Menaquinone + H+ + NADH <=> Menaquinol + NAD+ (R02964, EC 1.6.5.2). Catalysed by NAD(P)H dehydrogenase (quinone): XBJ1_3743.
* Isochorismate <=> (2S,3S)-2,3-Dihydro-2,3-dihydroxybenzoate. Isochorismate + H2O <=> (2S,3S)-2,3-Dihydro-2,3-dihydroxybenzoate + Pyruvate (R03037, EC 3.3.2.1). Catalysed by bifunctional isochorismate lyase / aryl carrier protein: entB (XBJ1_1435), entB (XBJ1_2612).
* (2S,3S)-2,3-Dihydro-2,3-dihydroxybenzoate <=> 2,3-Dihydroxybenzoate. (2S,3S)-2,3-Dihydro-2,3-dihydroxybenzoate + NAD+ <=> 2,3-Dihydroxybenzoate + NADH + H+ (R01505, EC 1.3.1.28). Catalysed by 2,3-dihydro-2,3-dihydroxybenzoate dehydrogenase: entA (XBJ1_2613).
* 2,3-Dihydroxybenzoate <=> Enterochelin. 6 ATP + 3 2,3-Dihydroxybenzoate + 3 L-Serine <=> Enterochelin + 6 AMP + 6 Diphosphate (R07644, EC 6.3.2.14). Catalysed by bifunctional isochorismate lyase / aryl carrier protein: entB; enterobactin synthetase component D / holo-[acyl-carrier protein] synthase: XBJ1_3508; 2,3-dihydroxybenzoate---[aryl-carrier protein] ligase: entE (XBJ1_2611).
* Phylloquinol <=> Phylloquinone. Phylloquinone + NADH + H+ <=> Phylloquinol + NAD+ (R03816, EC 1.6.5.2). Catalysed by NAD(P)H dehydrogenase (quinone): XBJ1_3743.
* Diacetyl <=> (S)-Acetoin. Diacetyl + NADH + H+ <=> (S)-Acetoin + NAD+ (R09078, EC 1.1.1.304). Catalysed by meso-butanediol dehydrogenase / (S,S)-butanediol dehydrogenase / diacetyl reductase: XBJ1_2718.
* L-Valine <=> 3-Methyl-2-oxobutanoic acid. L-Valine + Pyruvate <=> 3-Methyl-2-oxobutanoic acid + L-Alanine (R01215, EC 2.6.1.66). Catalysed by valine--pyruvate aminotransferase: avtA (XBJ1_0241); alanine-synthesizing transaminase: yfbQ (XBJ1_2928).
* 2-Oxoglutarate <=> Succinyl-CoA. 2-Oxoglutarate + CoA + NAD+ <=> Succinyl-CoA + CO2 + NADH + H+ (R08549, EC 1.2.1.105). Catalysed by 2-oxoglutarate dehydrogenase E1 component: sucA (XBJ1_1057); dihydrolipoyl dehydrogenase: lpd; 2-oxoglutarate dehydrogenase E2 component (dihydrolipoamide succinyltransferase): sucB (XBJ1_1056).
* L-Glutamate <=> 2-Oxoglutarate. 2 L-Glutamate + NADP+ <=> L-Glutamine + 2-Oxoglutarate + NADPH + H+ (R00114, EC 1.4.1.13). Catalysed by glutamate synthase (NADPH) large chain: gltB (XBJ1_3852); glutamate synthase (NADPH) small chain: gltD (XBJ1_3851).
* L-Glutamate <=> L-Glutamyl 5-phosphate. ATP + L-Glutamate <=> ADP + L-Glutamyl 5-phosphate (R00239, EC 2.7.2.11). Catalysed by glutamate 5-kinase: proB (XBJ1_3296).
* L-Glutamate <=> N-Acetyl-L-glutamate. Acetyl-CoA + L-Glutamate <=> CoA + N-Acetyl-L-glutamate (R00259, EC 2.3.1.1). Catalysed by amino-acid N-acetyltransferase: argA (XBJ1_3701).
* N-Acetyl-L-glutamate <=> N-Acetyl-L-glutamate 5-phosphate. ATP + N-Acetyl-L-glutamate <=> ADP + N-Acetyl-L-glutamate 5-phosphate (R02649, EC 2.7.2.8). Catalysed by acetylglutamate kinase: argB (XBJ1_4270).
* Uroporphyrinogen I <=> Coproporphyrinogen I. Uroporphyrinogen I <=> Coproporphyrinogen I + 4 CO2 (R04972, EC 4.1.1.37). Catalysed by uroporphyrinogen decarboxylase: hemE.
* Heme <=> Heme O. Heme + H2O + trans,trans-Farnesyl diphosphate <=> Heme O + Diphosphate (R07411, EC 2.5.1.141). Catalysed by heme o synthase: cyoE (XBJ1_1650).
* 3-Phospho-D-glycerate <=> 3-Phospho-D-glyceroyl phosphate. ATP + 3-Phospho-D-glycerate <=> ADP + 3-Phospho-D-glyceroyl phosphate (R01512, EC 2.7.2.3). Catalysed by phosphoglycerate kinase: pgk (XBJ1_3082).
* 3-Phospho-D-glycerate <=> 3-Phosphonooxypyruvate. 3-Phospho-D-glycerate + NAD+ <=> 3-Phosphonooxypyruvate + NADH + H+ (R01513, EC 1.1.1.95). Catalysed by D-3-phosphoglycerate dehydrogenase / 2-oxoglutarate reductase: serA (XBJ1_3444).
* L-Serine <=> Pyruvate. L-Serine <=> Pyruvate + Ammonia (R00220, EC 4.3.1.17, 4.3.1.19). Catalysed by L-serine dehydratase: sdaA (XBJ1_2564); threonine dehydratase: ilvA (XBJ1_4191).
* L-Serine <=> O-Phospho-L-serine. O-Phospho-L-serine + H2O <=> L-Serine + Orthophosphate (R00582, EC 3.1.3.3). Catalysed by phosphoserine phosphatase: serB (XBJ1_3529).
* O-Phospho-L-serine <=> 3-Phosphonooxypyruvate. O-Phospho-L-serine + 2-Oxoglutarate <=> 3-Phosphonooxypyruvate + L-Glutamate (R04173, EC 2.6.1.52). Catalysed by phosphoserine aminotransferase: serC (XBJ1_0817).
* L-Serine <=> L-Cysteine. L-Serine + Hydrogen sulfide <=> L-Cysteine + H2O (R00891, EC 4.2.1.22). Catalysed by cystathionine beta-synthase: XBJ1_3501.
* L-Serine <=> L-Cystathionine. L-Serine + L-Homocysteine <=> L-Cystathionine + H2O (R01290, EC 4.2.1.22). Catalysed by cystathionine beta-synthase: XBJ1_3501.
* L-Cystathionine <=> L-Cysteine. L-Cystathionine + H2O <=> L-Cysteine + Ammonia + 2-Oxobutanoate (R01001, EC 4.4.1.1). Catalysed by cystathionine gamma-lyase: metB (XBJ1_3500).
* L-Cystathionine <=> L-Homocysteine. L-Cystathionine + H2O <=> L-Homocysteine + Ammonia + Pyruvate (R01286, EC 4.4.1.13). Catalysed by cysteine-S-conjugate beta-lyase: metC (XBJ1_1716).
* 2-(2'-Methylthio)ethylmalic acid <=> 3-(2'-Methylthio)ethylmalic acid (R08620, EC 4.2.1.170). Catalysed by 3-isopropylmalate/(R)-2-methylmalate dehydratase large subunit: leuC.
* 2-Oxo-5-methylthiopentanoic acid <=> Homomethionine. 2-Oxo-5-methylthiopentanoic acid + L-Amino acid <=> Homomethionine + 2-Oxo acid (R08622, EC 2.6.1.-). Catalysed by branched-chain amino acid aminotransferase: ilvE.
* L-Homocysteine <=> L-Methionine. 5-Methyltetrahydropteroyltri-L-glutamate + L-Homocysteine <=> Tetrahydropteroyltri-L-glutamate + L-Methionine (R04405, EC 2.1.1.14). Catalysed by 5-methyltetrahydropteroyltriglutamate--homocysteine methyltransferase: metE (XBJ1_0499).
* D-Glycerate <=> 2-Phospho-D-glycerate. D-Glycerate + ATP <=> 2-Phospho-D-glycerate + ADP (R08572, EC 2.7.1.165). Catalysed by glycerate 2-kinase: garK (XBJ1_0557).
* 2-Phospho-D-glycerate <=> Phosphoenolpyruvate. 2-Phospho-D-glycerate <=> Phosphoenolpyruvate + H2O (R00658, EC 4.2.1.11). Catalysed by enolase 1/2/3: eno (XBJ1_3651).
* 2-Phospho-D-glycerate <=> 3-Phospho-D-glycerate (R01518, EC 5.4.2.11). Catalysed by 2,3-bisphosphoglycerate-dependent phosphoglycerate mutase: gpmA (XBJ1_1038); 2,3-bisphosphoglycerate-dependent phosphoglycerate mutase: ytjC (XBJ1_3521).
* Ammonia <=> L-Glutamine. L-Glutamine + H2O <=> L-Glutamate + Ammonia (R00256, EC 3.5.1.2, 6.3.5.5). Catalysed by glutaminase: yneH (XBJ1_3349); carbamoyl-phosphate synthase large subunit: carB; carbamoyl-phosphate synthase small subunit: carA.
* L-Proline <=> (S)-1-Pyrroline-5-carboxylate. L-Proline + NAD+ <=> (S)-1-Pyrroline-5-carboxylate + NADH + H+ (R01248, EC 1.5.1.2). Catalysed by pyrroline-5-carboxylate reductase: proC (XBJ1_3343).
* L-Proline <=> (S)-1-Pyrroline-5-carboxylate. L-Proline + NADP+ <=> (S)-1-Pyrroline-5-carboxylate + NADPH + H+ (R01251, EC 1.5.1.2). Catalysed by pyrroline-5-carboxylate reductase: proC.
* L-Proline <=> (S)-1-Pyrroline-5-carboxylate. L-Proline + Quinone <=> (S)-1-Pyrroline-5-carboxylate + Hydroquinone (R01253, EC 1.5.5.2). Catalysed by RHH-type transcriptional regulator, proline utilization regulon repressor / proline dehydrogenase / delta 1-pyrroline-5-carboxylate dehydrogenase: putA (XBJ1_1998).
* ATP + Glycerol <=> ADP + sn-Glycerol 3-phosphate (R00847, EC 2.7.1.30). Catalysed by glycerol kinase: glpK (XBJ1_4291).
* Links Glycerol and Glycerone. Glycerol + NAD+ <=> Glycerone + NADH + H+ (R01034, EC 1.1.1.6). Catalysed by glycerol dehydrogenase: gldA (XBJ1_0544).
